One subsystem of SRR9219862.asm1 (Gibbons-Lab/2021_microbiome_course_data), a genome-scale metabolic model of an organism or community that the file does not name: 5 reactions and 1 gene.
The model file names no subsystems; reactions are grouped by the subsystem or pathway that their identifiers have in BiGG, VMH, KEGG or MetaCyc, so a group may be only a fragment of its pathway.

1. Acetamide transport, extracellular
   Acetamide [extracellular space] → Acetamide [cytosol]

2. Release of biotin across the basolatral membrane
   Biotin [cytosol] ⇌ Biotin [extracellular space]

3. IBTOLt
   Isobutanol [cytosol] → Isobutanol [extracellular space]

4. M4POt
   4-methylphenol [cytosol] → 4-methylphenol [extracellular space]

5. Inorganic phosphate exchange, diffusion
   Phosphate [cytosol] → Phosphate [extracellular space]
   Genes: k141_901_15

Subsystem: Transport of unknown mechanism